Tryptophan metabolism in an organism or community that the file does not name
Subsystem of Model Exported from COBRA Toolbox (emilpaulitz/PCM), a genome-scale metabolic model of an organism or community that the file does not name. It holds 14 reactions and 12 genes.

- [FA0705] CoA 2:0 [Acetyl coenzyme A] + Serotonin -> N-Acetylserotonin + CoA in the chloroplast. acetyl-CoA:aralkylamine N-acetyltransferase, encoded by ATTsu_0_1G38660. Imported from aragem model, gpr from Uniprot
- 5-Methyltetrahydrofolate + Serotonin -> 2 H+, proton + 5,6,7,8-Tetrahydrofolate + 5-Methoxytryptamine in the chloroplast. serotonin O-methyltransferase, encoded by ATTsu_0_1G57950. Imported from aragem model, gpr from Uniprot
- 3 H+, proton + 2-Oxoadipate + CoA + NAD+ -> NADH + Glutaryl-CoA + CO2, carbon dioxide in the chloroplast. 2-oxoadipate dehydrogenase complex, encoded by ATTsu_0_1G21790. Imported from aragem model, gpr from Uniprot
- 3 H+, proton + 2-Oxoadipate + CoA + NAD+ -> NADH + Glutaryl-CoA + CO2, carbon dioxide in the chloroplast. 2-oxoadipate dehydrogenase complex, encoded by ATTsu_0_1G25060. Imported from aragem model, gpr from Uniprot
- 3 H+, proton + 2-Oxoadipate + CoA + NAD+ -> NADH + Glutaryl-CoA + CO2, carbon dioxide in the chloroplast. 2-oxoadipate dehydrogenase complex, encoded by ATTsu_0_1G42230. Imported from aragem model, gpr from Uniprot
- 3 H+, proton + 2-Oxoadipate + CoA + NAD+ -> NADH + Glutaryl-CoA + CO2, carbon dioxide in the chloroplast. 2-oxoadipate dehydrogenase complex, encoded by ATTsu_0_1G52650. Imported from aragem model, gpr from Uniprot
- 3 H+, proton + 2-Oxoadipate + CoA + NAD+ -> NADH + Glutaryl-CoA + CO2, carbon dioxide in the chloroplast. 2-oxoadipate dehydrogenase complex, encoded by ATTsu_0_1G71670. Imported from aragem model, gpr from Uniprot
- 3 H+, proton + 2-Oxoadipate + CoA + NAD+ -> NADH + Glutaryl-CoA + CO2, carbon dioxide in the chloroplast. 2-oxoadipate dehydrogenase complex, encoded by ATTsu_0_3G20880. Imported from aragem model, gpr from Uniprot
- 3 H+, proton + 2-Oxoadipate + CoA + NAD+ -> NADH + Glutaryl-CoA + CO2, carbon dioxide in the chloroplast. 2-oxoadipate dehydrogenase complex, encoded by ATTsu_0_3G35650. Imported from aragem model, gpr from Uniprot
- 3 H+, proton + 2-Oxoadipate + CoA + NAD+ -> NADH + Glutaryl-CoA + CO2, carbon dioxide in the chloroplast. 2-oxoadipate dehydrogenase complex, encoded by ATTsu_0_3G52210. Imported from aragem model, gpr from Uniprot
- H2O, water + H+, proton + (Indol-3-yl)acetamide -> Indole-3-acetate + Ammonia in the chloroplast. indole-3-acetamide amidohydrolase, no gene assigned. Evidence and GPR from Uniprot or BRENDA
- 5-Methyltetrahydrofolate + Serotonin -> 2 H+, proton + 5,6,7,8-Tetrahydrofolate + 5-Methoxytryptamine in the chloroplast. serotonin O-methyltransferase, encoded by ATTsu_0_3G58500. Imported from aragem model, gpr from Uniprot
- 5-Methyltetrahydrofolate + Serotonin -> 2 H+, proton + 5,6,7,8-Tetrahydrofolate + 5-Methoxytryptamine in the chloroplast. serotonin O-methyltransferase, encoded by ATTsu_0_5G28600. Imported from aragem model, gpr from Uniprot
- H2O, water + O2, oxygen + 5-Hydroxyindoleacetaldehyde -> Hydrogen peroxide + 5-Hydroxyindoleacetate in the chloroplast. 5-hydroxyindoleacetaldehyde:oxygen oxidoreductase, no gene assigned. Evidence and GPR from Uniprot or BRENDA

Genes: ATTsu_0_1G21790, ATTsu_0_1G25060, ATTsu_0_1G42230, ATTsu_0_1G52650, ATTsu_0_1G71670, ATTsu_0_3G20880, ATTsu_0_3G35650, ATTsu_0_3G52210, ATTsu_0_1G38660, ATTsu_0_1G57950, ATTsu_0_3G58500, ATTsu_0_5G28600